Metabolite Repair in an organism or community that the file does not name
Subsystem of SRR9206507.asm1 (Gibbons-Lab/2021_microbiome_course_data), a genome-scale metabolic model of an organism or community that the file does not name. It holds 8 reactions and 2 genes.
The model file names no subsystems; reactions are grouped by the subsystem or pathway that their identifiers have in BiGG, VMH, KEGG or MetaCyc, so a group may be only a fragment of its pathway.

- H2O + NADH → (R)-NADHX in the cytosol. NADH hydratase, encoded by k141_15_28 (can also be spontaneous).
- Adenosine 5'-(3-{5-[(2S)-5-carbamoyl-2-hydroxy-3,4-dihydropyridin-1-yl]-5-deoxy-?-D-ribofuranosyl} dihydrogen diphosphate) ⇌ (R)-NADHX in the cytosol. NADHX epimerase, encoded by k141_46_62.
- H2O + NADH → Adenosine 5'-(3-{5-[(2S)-5-carbamoyl-2-hydroxy-3,4-dihydropyridin-1-yl]-5-deoxy-?-D-ribofuranosyl} dihydrogen diphosphate) in the cytosol. NADH hydratase, encoded by k141_15_28 (can also be spontaneous).
- ADP + Adenosine 5'-(3-{5-[(2S)-5-carbamoyl-2-hydroxy-3,4-dihydropyridin-1-yl]-5-deoxy-?-D-ribofuranosyl} dihydrogen diphosphate) → AMP + H+ + NADH + Phosphate in the cytosol. NADHX dehydratase, encoded by k141_46_62.
- H2O + NADPH → (R)-NADPHX in the cytosol. NADPH hydratase, encoded by k141_15_28 (can also be spontaneous).
- (R)-NADPHX ⇌ (S)-NADPHX in the cytosol. NADPHX epimerase, encoded by k141_46_62.
- ADP + (S)-NADPHX → AMP + H+ + NADPH + Phosphate in the cytosol. NADPHX dehydratase, encoded by k141_46_62.
- H2O + NADPH → (S)-NADPHX in the cytosol. NADPH hydratase, encoded by k141_15_28 (can also be spontaneous).